Fructose and mannose metabolism in Saccharomyces cerevisiae S288C
Subsystem of Results_151015_negative_control_0.25_iMM904_NADcorrected_1127_FTHFLm (tlawrence3/Tasmanian-Devil), a genome-scale metabolic model of Saccharomyces cerevisiae S288C. It holds 3 reactions and 4 genes.
The model file names no subsystems; reactions are grouped by the subsystem or pathway that their identifiers have in BiGG, VMH, KEGG or MetaCyc, so a group may be only a fragment of its pathway.

1. D sorbitol reductase, EC 1.1.1.19, 1.1.1.2, 1.1.1.21
   D_Glucose + H + Nicotinamide adenine dinucleotide phosphate reduced => Nicotinamide adenine dinucleotide phosphate + D_Sorbitol  (cytosol)
   Genes: GRE3

2. Fructose 2 6 bisphosphate 2 phosphatase, EC 3.1.3.46
   D Fructose 2 6 bisphosphate + H2O => D Fructose 6 phosphate + Phosphate  (cytosol)
   Genes: FBP26

3. 6 phosphofructo 2 kinase, EC 2.7.1.105
   ATP + D Fructose 6 phosphate => ADP + D Fructose 2 6 bisphosphate + H  (cytosol)
   Genes: PFK26 or PFK27